De Novo Triacylglycerol Biosynthesis TG(20:0/12:0/i-24:0) (SMP0109101, PW110144)

Organism: Bos taurus
Category: Metabolic
Propagated by homology from PW034535

Description:
A triglyceride (TG, triacylglycerol, TAG, or triacylglyceride) is an ester derived from glycerol and three fatty acids. Triglycerides are the main constituents of body fat in humans and other animals, as well as vegetable fat. They are also present in the blood to enable the bidirectional transference of adipose fat and blood glucose from the liver, and are a major component of human skin oils (Wikipedia). De novo biosynthesis of triglycerides is also known as the phosphatidic acid pathway, and it is mainly associated with the liver and adipose tissue. All membrane-localized enzymes are coloured dark green in the image. First, dihydroxyacetone phosphate (or glycerone phosphate) from glycolysis is used by the cytosolic enzyme glycerol-3-phosphate dehydrogenase [NAD(+)] to synthesize sn-glycerol 3-phosphate. Second, the mitochondrial outer membrane enzyme glycerol-3-phosphate acyltransferase esterifies an acyl-group to the sn-1 position of sn-glycerol 3-phosphate to form 1-acyl-sn-glycerol 3-phosphate (lysophosphatidic acid or LPA). The next three steps are localized to the endoplasmic reticulum membrane. The enzyme 1-acyl-sn-glycerol-3-phosphate acyltransferase converts LPA into phosphatidic acid (1,2-diacyl-sn-glycerol 3-phosphate) by esterifying an acyl-group to the sn-2 position of the glycerol backbone. Next, magnesium-dependent phosphatidate phosphatase catalyzes the conversion of phosphatidic acid into diacylglycerol. Last, the enzyme diacylglycerol O-acyltransferase synthesizes triacylglycerol from diacylglycerol and a fatty acyl-CoA.

Proteins:
Glycerol-3-phosphate dehydrogenase [NAD(+)], cytoplasmic (GPD1, Q5EA88); Dihydroxyacetone phosphate acyltransferase (GNPAT, A4IF87); Lipin 1 (LPIN1, E1BPE8); Diacylglycerol O-acyltransferase 1 (DGAT1, Q8MK44); 1-acyl-sn-glycerol-3-phosphate acyltransferase alpha (AGPAT1, Q95JH2)

Metabolites:
Coenzyme A; DG(20:0/12:0/0:0); Dihydroxyacetone phosphate; Eicosanoyl-CoA; Glycerol 3-phosphate; Hydrogen Ion; Isotetracosanoyl-CoA; LPA(20:0/0:0); Lauroyl-CoA; NAD; NADH; PA(20:0/12:0); Phosphate; TG(20:0/12:0/i-24:0); Water

Reactions and transport:
1. NADH + Dihydroxyacetone phosphate + Hydrogen Ion => NAD + Glycerol 3-phosphate; enzyme: Glycerol-3-phosphate dehydrogenase [NAD(+)], cytoplasmic (GPD1)
2. Eicosanoyl-CoA + Glycerol 3-phosphate => Coenzyme A + LPA(20:0/0:0); enzyme: Dihydroxyacetone phosphate acyltransferase (GNPAT)
3. Transport: LPA(20:0/0:0) [Mitochondrial Outer Membrane] => LPA(20:0/0:0) [Endoplasmic Reticulum Membrane]
4. LPA(20:0/0:0) + Lauroyl-CoA => Coenzyme A + PA(20:0/12:0); enzyme: 1-acyl-sn-glycerol-3-phosphate acyltransferase alpha (AGPAT1)
5. Water + PA(20:0/12:0) => DG(20:0/12:0/0:0) + Phosphate; enzyme: Lipin 1 (LPIN1)
6. Isotetracosanoyl-CoA + DG(20:0/12:0/0:0) => Coenzyme A + TG(20:0/12:0/i-24:0); enzyme: Diacylglycerol O-acyltransferase 1 (DGAT1)

Linked pathways:
Glycolysis via Dihydroxyacetone phosphate

References:
PMID 8944226